One subsystem of Gut microbiome atlas model msp_0877, a genome-scale metabolic model of Massiliomicrobiota timonensis (metagenomic species pangenome msp_0877): 3 reactions.
The model file names no subsystems; reactions are grouped by the subsystem or pathway that their identifiers have in BiGG, VMH, KEGG or MetaCyc, so a group may be only a fragment of its pathway.

1. Nitrile aminohydrolase, EC 3.5.5.1, 3.5.5.2, 3.5.5.5, 3.5.5.7
   2 H2O + R-CN <-> NH3 + Carboxylic acid  (cytosol)

2. ATP:carbamate phosphotransferase, EC 2.7.2.2
   ADP + Carbamoylphosphate -> ATP + H+ + Carbamate  (cytosol)

3. ethylnitronate:oxygen 2-oxidoreductase (nitrite-forming), EC 1.13.12.16
   O2 + FMNH2 + Ethylnitronate -> H2O + FMN + Acetaldehyde + Nitrite  (cytosol)

Subsystem: Nitrogen metabolism